# Cardiolipin Biosynthesis CL(i-14:0/a-15:0/i-15:0/a-21:0) (SMP0061321, PW062272)

Organism: Homo sapiens
Category: Disease

## Description
Cardiolipin (CL) is an important component of the inner mitochondrial membrane where it constitutes about 20% of the total lipid composition. It is essential for the optimal function of numerous enzymes that are involved in mitochondrial energy metabolism. (Wikipedia) Cardiolipin biosynthesis occurs mainly in the mitochondria, but there also exists an alternative synthesis route for CDP-diacylglycerol that takes place in the endoplasmic reticulum. This second route may supplement this pathway. All membrane-localized enzymes are coloured dark green in the image. First, dihydroxyacetone phosphate (or glycerone phosphate) from glycolysis is used by the cytosolic enzyme glycerol-3-phosphate dehydrogenase [NAD(+)] to synthesize sn-glycerol 3-phosphate. Second, the mitochondrial outer membrane enzyme glycerol-3-phosphate acyltransferase esterifies an acyl-group to the sn-1 position of sn-glycerol 3-phosphate to form 1-acyl-sn-glycerol 3-phosphate (lysophosphatidic acid or LPA). Third, the enzyme 1-acyl-sn-glycerol-3-phosphate acyltransferase converts LPA into phosphatidic acid (PA or 1,2-diacyl-sn-glycerol 3-phosphate) by esterifying an acyl-group to the sn-2 position of the glycerol backbone. PA is then transferred to the inner mitochondrial membrane to continue cardiolipin synthesis. Fourth, magnesium-dependent phosphatidate cytidylyltransferase catalyzes the conversion of PA into CDP-diacylglycerol. Fifth, CDP-diacylglycerol--glycerol-3-phosphate 3-phosphatidyltransferase synthesizes phosphatidylglycerophosphate (PGP). Sixth, phosphatidylglycerophosphatase and protein-tyrosine phosphatase dephosphorylates PGP to form phosphatidylglycerol (PG). Last, cardiolipin synthase catalyzes the synthesis of cardiolipin by transferring a phosphatidyl group from a second CDP-diacylglycerol to PG. It requires a divalent metal cation cofactor. Newly synthesized cardiolipins undergo remodeling, a process carried out by the enzyme tafazzin. A mutated tafazzin gene disrupts this post-synthetic remodeling and causes Barth syndrome (BTHS), an X-linked human disease (PMID: 16973164). BTHS patients seem to lack acyl specificity and consequently, many potential cardiolipin species can exist (PMID: 16226238).

## Proteins
Phosphatidate cytidylyltransferase 2 (CDS2, O95674); Cardiolipin synthase (CRLS1, Q9UJA2); CDP-diacylglycerol--glycerol-3-phosphate 3-phosphatidyltransferase, mitochondrial (PGS1, Q32NB8); Glycerol-3-phosphate acyltransferase 1, mitochondrial (GPAM, Q9HCL2); Glycerol-3-phosphate dehydrogenase [NAD(+)], cytoplasmic (GPD1, P21695); Phosphatidylglycerophosphatase and protein-tyrosine phosphatase 1 (PTPMT1, Q8WUK0); 1-acyl-sn-glycerol-3-phosphate acyltransferase epsilon (AGPAT5, Q9NUQ2)

## Metabolites
Anteisopentadecanoyl-CoA; CDP-DG(i-14:0/a-15:0); CDP-DG(i-15:0/a-21:0); CL(i-14:0/a-15:0/i-15:0/a-21:0); Coenzyme A; Cytidine monophosphate; Cytidine triphosphate; Dihydroxyacetone phosphate; Glycerol 3-phosphate; Hydrogen Ion; Isotetradecanoyl-CoA; LPA(i-14:0/0:0); NAD; NADH; PA(i-14:0/a-15:0); PG(i-14:0/a-15:0); PGP(i-14:0/a-15:0); Phosphate; Pyrophosphate; Water

## Reactions
1. NADH + Dihydroxyacetone phosphate + Hydrogen Ion => NAD + Glycerol 3-phosphate; catalyst: Glycerol-3-phosphate dehydrogenase [NAD(+)], cytoplasmic (GPD1)
2. Isotetradecanoyl-CoA + Glycerol 3-phosphate => Coenzyme A + LPA(i-14:0/0:0); catalyst: Glycerol-3-phosphate acyltransferase 1, mitochondrial (GPAM)
3. LPA(i-14:0/0:0) + Anteisopentadecanoyl-CoA => Coenzyme A + PA(i-14:0/a-15:0); catalyst: 1-acyl-sn-glycerol-3-phosphate acyltransferase epsilon (AGPAT5)
4. Cytidine triphosphate + PA(i-14:0/a-15:0) => CDP-DG(i-14:0/a-15:0) + Pyrophosphate; catalyst: Phosphatidate cytidylyltransferase 2 (CDS2); EC 2.7.7.41
5. CDP-DG(i-14:0/a-15:0) + Glycerol 3-phosphate => Cytidine monophosphate + PGP(i-14:0/a-15:0); catalyst: CDP-diacylglycerol--glycerol-3-phosphate 3-phosphatidyltransferase, mitochondrial (PGS1); EC 2.7.8.5
6. Water + PGP(i-14:0/a-15:0) => PG(i-14:0/a-15:0) + Phosphate; catalyst: Phosphatidylglycerophosphatase and protein-tyrosine phosphatase 1 (PTPMT1)
7. CDP-DG(i-15:0/a-21:0) + PG(i-14:0/a-15:0) => Cytidine monophosphate + CL(i-14:0/a-15:0/i-15:0/a-21:0); catalyst: Cardiolipin synthase (CRLS1)

## Linked pathways
Glycolysis via Dihydroxyacetone phosphate

## References
PMID 16678169, PMID 21173190, PMID 22409430, PMID 18238778, PMID 16460752, PMID 24549054, PMID 7772607, PMID 14702039, PMID 17974005